Pathway: beta-Lactam resistance - Helicobacter pylori BM012S
KEGG pathway hez01501
Organism: Helicobacter pylori BM012S (Prokaryotes > Bacteria > Campylobacterota > Helicobacter)
Genes are placed on KEGG's reference pathway by orthology. The organism may not use every step.
Class: Human Diseases > Drug resistance: antimicrobial

[Interactions and regulation (reference wiring, genes placed by orthology)]
* beta-Lactam antibiotics inhibits U064_0907 [mrcA], U064_1608 [mrdA], U064_1599 [ftsI] and U064_0916 [acrA].

[Genes]
* U064_0916: membrane fusion protein MtrC [K03585]
* U064_0907: Multimodular transpeptidase-transglycosylase [K05366; EC 2.4.99.28, 3.4.16.4]
* U064_1608: Cell division protein FtsI [K05515; EC 3.4.16.4]
* U064_1599: Cell division protein FtsI [K03587; EC 3.4.16.4]
